1640515.0 (lanl/friendlyNets): Peptidoglycan biosynthesis
Organism: Candidatus Sysuimicrobiota bacterium CSP1-3
7 reactions and 5 genes.
The model file names no subsystems; reactions are grouped by the subsystem or pathway that their identifiers have in BiGG, VMH, KEGG or MetaCyc, so a group may be only a fragment of its pathway.

1. UDP-N-acetylmuramoyl-L-alanyl-D-glutamyl-L-lysine:alanyl-D-alanine (rxn03141_c0), EC 6.3.2.10
   Ala-Ala + UDP-N-acetylmuramoyl-L-alanyl-gamma-D-glutamyl-L-lysine + ATP => ADP + Phosphate + H+ + UDPMurAc(oyl-L-Ala-D-gamma-Glu-L-Lys-D-Ala-D-Ala)  (cytosol)
   Genes: KRT77129.1

2. UDPMurAc(oyl-L-Ala-D-gamma-Glu-L-Lys-D-Ala-D-Ala):undecaprenyl-phosphate phospho-N-acetylmuramoyl-pentapeptide-transferase (rxn03903_c0), EC 2.7.8.13
   Undecaprenylphosphate + UDPMurAc(oyl-L-Ala-D-gamma-Glu-L-Lys-D-Ala-D-Ala) <=> MurAc(oyl-L-Ala-D-gamma-Glu-L-Lys-D-Ala-D-Ala)-diphospho- undecaprenol + UMP  (cytosol)
   Genes: KRT77130.1

3. UDP-N-acetylmuramoyl-L-alanyl-gamma-D-glutamyl-meso-2,6-diaminopimeloyl-D-alanyl-D-alanine:undecaprenyl-phosphate phospho-N-acetylmuramoyl-pentapeptide-transferase (rxn03904_c0), EC 2.7.8.13
   UDP-N-acetylmuramoyl-L-alanyl-D-glutamyl-6-carboxy-L-lysyl-D-alanyl- D-alanine + Undecaprenylphosphate <=> UMP + Undecaprenyl-diphospho-N-acetylmuramoyl-L-alanyl-D-glutamyl-meso-2-6-diaminopimeloyl-D-alanyl-D-alanine  (cytosol)
   Genes: KRT77130.1

4. UDP-N-acetyl-D-glucosamine:undecaprenyl-diphospho-N-acetylmuramoyl-L-alanyl-gamma-D-glutamyl-meso-2,6-diaminopimeloyl-D-alanyl-D-alanine 4-beta-N-acetylglucosaminlytransferase (rxn03408_c0), EC 2.4.1.227
   UDP-N-acetylglucosamine + Undecaprenyl-diphospho-N-acetylmuramoyl-L-alanyl-D-glutamyl-meso-2-6-diaminopimeloyl-D-alanyl-D-alanine <=> UDP + Undecaprenyl-diphospho-N-acetylmuramoyl--N-acetylglucosamine-L-ala-D-glu-meso-2-6-diaminopimeloyl-D-ala-D-ala  (cytosol)
   Genes: KRT77134.1

5. UDP-N-acetyl-D-glucosamine:N-acetyl-alpha-D-muramyl(oyl-L-Ala-gamma-D-Glu-L-Lys-D-Ala-D-Ala)-diphosphoundecaprenol 4-beta-N-acetylglucosaminlytransferase (rxn03933_c0), EC 2.4.1.227
   UDP-N-acetylglucosamine + MurAc(oyl-L-Ala-D-gamma-Glu-L-Lys-D-Ala-D-Ala)-diphospho- undecaprenol <=> UDP + Undecaprenyl-diphospho-N-acetylmuramoyl-(N-acetylglucosamine)-L-alanyl-gamma-D-glutamyl-L-lysyl-D-alanyl-D-alanine  (cytosol)
   Genes: KRT77134.1

6. Undecaprenyl-diphospho-N-acetylmuramoyl-(N-acetylglucosamine)-L-alanyl-gamma-D-glutamyl-L-lysyl-D-alanyl-D-alanine:ammonia ligase (ADP-forming) (rxn03407_c0), EC 6.3.5.-
   Undecaprenyl-diphospho-N-acetylmuramoyl-(N-acetylglucosamine)-L-alanyl-gamma-D-glutamyl-L-lysyl-D-alanyl-D-alanine + ATP + NH3 => Undecaprenyl-diphospho-N-acetylmuramoyl-(N-acetylglucosamine)-L-alanyl-D-isoglutaminyl-L-lysyl-D-alanyl-D-alanine + ADP + Phosphate + H+  (cytosol)
   Genes: KRT77019.1

7. Undecaprenyl-diphosphate phosphohydrolase (rxn03901_c0), EC 3.6.1.27
   H2O + Bactoprenyl diphosphate => Phosphate + 2 H+ + Undecaprenylphosphate  (cytosol)
   Genes: KRT76544.1

Genes: KRT77134.1, KRT77130.1, KRT77019.1, KRT77129.1, KRT76544.1